# Metabolic pathways - Pseudomonas aeruginosa NCGM2.S1 (part 10 of 11)
KEGG pathway pnc01100
Organism: Pseudomonas aeruginosa NCGM2.S1 (Prokaryotes > Bacteria > other Gammaproteobacteria > Pseudomonas)
Projected from a reference pathway through KEGG orthologs, so not all of it need apply to this organism.

Further reactions:
  5-Guanidino-2-oxopentanoate <=> 4-Guanidinobutanal. 5-Guanidino-2-oxopentanoate <=> 4-Guanidinobutanal + CO2 (R03178, EC 4.1.1.75). Catalysed by 5-guanidino-2-oxopentanoate decarboxylase: NCGM2_0541.
  4-Guanidinobutanal <=> 4-Guanidinobutanoate. 4-Guanidinobutanal + NAD+ + H2O <=> 4-Guanidinobutanoate + NADH + H+ (R03177, EC 1.2.1.54). Catalysed by 4-guanidinobutyraldehyde dehydrogenase / NAD-dependent aldehyde dehydrogenase: aldH (NCGM2_6076).
  L-Arginine <=> 5-Guanidino-2-oxopentanoate. L-Arginine + Pyruvate <=> 5-Guanidino-2-oxopentanoate + L-Alanine (R08197, EC 2.6.1.84). Catalysed by arginine:pyruvate transaminase: aspC (NCGM2_0542).
  Indole <=> L-Tryptophan. L-Serine + Indole <=> L-Tryptophan + H2O (R00674, EC 4.2.1.20). Catalysed by tryptophan synthase alpha chain: trpA; tryptophan synthase beta chain: trpB.
  3-Dehydroshikimate <=> Shikimate. Shikimate + NAD+ <=> 3-Dehydroshikimate + NADH + H+ (R06847, EC 1.1.1.24). Catalysed by quinate/shikimate dehydrogenase (NAD+): aroE (NCGM2_0250).
  Pyridoxal phosphate <=> Pyridoxamine phosphate. Pyridoxamine phosphate + H2O + Oxygen <=> Pyridoxal phosphate + Ammonia + Hydrogen peroxide (R00277, EC 1.4.3.5). Catalysed by pyridoxamine 5'-phosphate oxidase: pdxH.
  Pyridoxamine phosphate <=> Pyridoxamine. ATP + Pyridoxamine <=> ADP + Pyridoxamine phosphate (R02493, EC 2.7.1.35). Catalysed by pyridoxine kinase: pdxY.
  D-Glucono-1,5-lactone <=> D-Glucose. D-Glucose + Ubiquinone <=> D-Glucono-1,5-lactone + Ubiquinol (R06620, EC 1.1.5.2). Catalysed by quinoprotein glucose dehydrogenase: gcd (NCGM2_3301).
  D-Gluconic acid <=> 6-Phospho-D-gluconate. ATP + D-Gluconic acid <=> ADP + 6-Phospho-D-gluconate (R01737, EC 2.7.1.12). Catalysed by gluconokinase: gntK (NCGM2_3331).
  O-Phospho-L-serine <=> L-Cysteine. O-Phospho-L-serine + Hydrogen sulfide <=> L-Cysteine + Orthophosphate (R07274, EC 2.5.1.47). Catalysed by cysteine synthase: cysK.
  Tryptamine <=> Indole-3-acetaldehyde. Tryptamine + H2O + Oxygen <=> Indole-3-acetaldehyde + Ammonia + Hydrogen peroxide (R02173, EC 1.4.3.4). Catalysed by monoamine oxidase: NCGM2_5776.
  Thymine <=> Thymidine. Thymidine + Orthophosphate <=> Thymine + 2-Deoxy-D-ribose 1-phosphate (R01570, EC 2.4.2.2). Catalysed by purine/pyrimidine-nucleoside phosphorylase: yaiE.
  dTTP <=> dTMP. dTTP + H2O <=> dTMP + Diphosphate (R11323, EC 3.6.1.9, 3.6.1.-). Catalysed by nucleoside triphosphate diphosphatase: mazG; nucleoside triphosphate pyrophosphatase: maf.
  dTMP <=> Thymine. dTMP + H2O <=> Thymine + 2-Deoxy-D-ribose 1-phosphate (R12956, EC 3.2.2.10). Catalysed by pyrimidine/purine-5'-nucleotide nucleosidase: NCGM2_5316.
  Thymidine <=> dTMP. dTMP + H2O <=> Thymidine + Orthophosphate (R01569, EC 3.1.3.5). Catalysed by 5'/3'-nucleotidase: surE.
  7,8-Diaminononanoate <=> 8-Amino-7-(carboxyamino)nonanoate. 7,8-Diaminononanoate + CO2 <=> 8-Amino-7-(carboxyamino)nonanoate (R12933, EC 6.3.3.3). Catalysed by dethiobiotin synthetase: bioD.
  3-Hydroxypimeloyl-CoA <=> 3-Oxopimeloyl-CoA. 3-Hydroxypimeloyl-CoA + NAD+ <=> 3-Oxopimeloyl-CoA + NADH + H+ (R05305, EC 1.1.1.35). Catalysed by 3-hydroxyacyl-CoA dehydrogenase / enoyl-CoA hydratase / 3-hydroxybutyryl-CoA epimerase: fadB; 3-hydroxyacyl-CoA dehydrogenase / enoyl-CoA hydratase / 3-hydroxybutyryl-CoA epimerase / enoyl-CoA isomerase: fadB.
  3-Oxopimeloyl-CoA <=> Glutaryl-CoA. 3-Oxopimeloyl-CoA + CoA <=> Glutaryl-CoA + Acetyl-CoA (R05586, EC 2.3.1.16). Catalysed by acetyl-CoA acyltransferase: phaA, fadA, NCGM2_4592.
  Biotin <=> Biotinyl-5'-AMP. ATP + Biotin <=> Diphosphate + Biotinyl-5'-AMP (R01074, EC 6.3.4.15). Catalysed by BirA family transcriptional regulator, biotin operon repressor / biotin---[acetyl-CoA-carboxylase] ligase: birA (NCGM2_5529).
  Biotinyl-5'-AMP <=> Holo-[carboxylase]. Biotinyl-5'-AMP + Apo-[carboxylase] <=> AMP + Holo-[carboxylase] (R05145, EC 6.3.4.15). Catalysed by BirA family transcriptional regulator, biotin operon repressor / biotin---[acetyl-CoA-carboxylase] ligase: birA.
  (S)-Ureidoglycine <=> (S)-Ureidoglycolate. (S)-Ureidoglycine + H2O <=> (S)-Ureidoglycolate + Ammonia (R05554, EC 3.5.3.26). Catalysed by (S)-ureidoglycine aminohydrolase: ylbA (NCGM2_2012).
  (S)-Ureidoglycolate <=> Urea. (S)-Ureidoglycolate <=> Glyoxylate + Urea (R00776, EC 4.3.2.3). Catalysed by ureidoglycolate lyase: allA (NCGM2_2399).
  Urea <=> HCO3-. Urea + 2 H2O <=> HCO3- + 2 Ammonia (R13420, EC 3.5.1.5). Catalysed by urease subunit alpha: ureC (NCGM2_0659); urease subunit beta: ureB (NCGM2_0660); urease subunit gamma: ureA (NCGM2_0662).
  HCO3- <=> CO2. HCO3- + H+ <=> CO2 + H2O (R10092, EC 4.2.1.1). Catalysed by carbonic anhydrase: NCGM2_0107, yadF (NCGM2_0909), cynT (NCGM2_3030).
  alpha-Maltose 1-phosphate <=> Amylose. alpha-Maltose 1-phosphate + Amylose(n) <=> Orthophosphate + Amylose(n+2) (R09994, EC 2.4.99.16). Catalysed by starch synthase (maltosyl-transferring): NCGM2_3134.
  Starch <=> Dextrin. Starch <=> Dextrin + Maltose (R02112, EC 3.2.1.1). Catalysed by maltose alpha-D-glucosyltransferase / alpha-amylase: NCGM2_3135.
  Maltodextrin <=> Maltose. Maltodextrin + H2O <=> Maltose (R11262, EC 3.2.1.1). Catalysed by maltose alpha-D-glucosyltransferase / alpha-amylase: NCGM2_3135.
  Maltose <=> alpha,alpha-Trehalose (R01557, EC 5.4.99.16). Catalysed by maltose alpha-D-glucosyltransferase / alpha-amylase: NCGM2_3135.
  Maltose <=> D-Glucose. Amylose + n D-Glucose <=> n Maltose (R05196, EC 2.4.1.25). Catalysed by 4-alpha-glucanotransferase: malQ.
  S-Adenosyl-L-homocysteine <=> S-Inosyl-L-homocysteine. S-Adenosyl-L-homocysteine + H2O <=> S-Inosyl-L-homocysteine + Ammonia (R00193, EC 3.5.4.28). Catalysed by 5-methylthioadenosine/S-adenosylhomocysteine deaminase: NCGM2_4281.
  Tetrahydrobiopterin <=> 4a-Hydroxytetrahydrobiopterin. L-Phenylalanine + Tetrahydrobiopterin + Oxygen <=> L-Tyrosine + 4a-Hydroxytetrahydrobiopterin (R07211, EC 1.14.16.1). Catalysed by phenylalanine-4-hydroxylase: phhA.
  4a-Hydroxytetrahydrobiopterin <=> Dihydrobiopterin. 4a-Hydroxytetrahydrobiopterin <=> Dihydrobiopterin + H2O (R04734, EC 4.2.1.96). Catalysed by 4a-hydroxytetrahydrobiopterin dehydratase: phhB (NCGM2_1647).
  Tetrahydrobiopterin <=> 7,8-Dihydrobiopterin. Tetrahydrobiopterin + NADP+ <=> 7,8-Dihydrobiopterin + NADPH + H+ (R11765, EC 1.5.1.3). Catalysed by dihydrofolate reductase: folA.
  O-Acetyl-L-serine <=> S-Sulfo-L-cysteine. O-Acetyl-L-serine + Thiosulfate <=> S-Sulfo-L-cysteine + Acetate (R03132, EC 2.5.1.144). Catalysed by S-sulfo-L-cysteine synthase (O-acetyl-L-serine-dependent): cysM (NCGM2_1715).
  Naringenin <=> Naringenin 7-O-beta-D-glucoside. Naringenin 7-O-beta-D-glucoside + H2O <=> Naringenin + beta-D-Glucose (R13081, EC 3.2.1.21). Catalysed by beta-glucosidase: bglX; beta-glucosidase: NCGM2_0593.
  Tyramine <=> 4-Hydroxyphenylacetaldehyde. Tyramine + H2O + Oxygen <=> 4-Hydroxyphenylacetaldehyde + Ammonia + Hydrogen peroxide (R02382, EC 1.4.3.4). Catalysed by monoamine oxidase: NCGM2_5776.
  (S)-4-Hydroxymandelonitrile <=> Dhurrin. Dhurrin + H2O <=> (S)-4-Hydroxymandelonitrile + beta-D-Glucose (R10035, EC 3.2.1.21). Catalysed by beta-glucosidase: bglX; beta-glucosidase: NCGM2_0593.
  Sphinganine <=> Dihydroceramide. Dihydroceramide + H2O <=> Fatty acid + Sphinganine (R06518, EC 3.5.1.23). Catalysed by neutral ceramidase: NCGM2_1619.
  Phytosphingosine <=> Phytoceramide. Phytoceramide + H2O <=> Fatty acid + Phytosphingosine (R06528, EC 3.5.1.23). Catalysed by neutral ceramidase: NCGM2_1619.
  Galactosylceramide <=> Sulfatide. Sulfatide + H2O <=> Galactosylceramide + Sulfate (R04856, EC 3.1.6.1). Catalysed by arylsulfatase: atsA (NCGM2_0191).
  Reduced FMN <=> FMN. Reduced FMN + NADP+ <=> FMN + NADPH + H+ (R05706, EC 1.5.1.38). Catalysed by FMN reductase: msuE, ssuE.
  Reduced FMN <=> Dimethylbenzimidazole. Reduced FMN + Oxygen <=> Dimethylbenzimidazole + D-Erythrose 4-phosphate + H2O (R09083, EC 1.13.11.79). Catalysed by 5,6-dimethylbenzimidazole synthase: NCGM2_2158.
  Reduced FMN <=> Prenylated FMNH2. Dimethylallyl phosphate + Reduced FMN <=> Prenylated FMNH2 + Orthophosphate (R11225, EC 2.5.1.129). Catalysed by flavin prenyltransferase: NCGM2_5218.
  2-Hydroxyhepta-2,4-dienedioate <=> 2,4-Dihydroxyhept-2-enedioate. 2-Hydroxyhepta-2,4-dienedioate + H2O <=> 2,4-Dihydroxyhept-2-enedioate (R06897, EC 4.2.1.-). Catalysed by 2-oxo-hept-3-ene-1,7-dioate hydratase: hpcG (NCGM2_5328).
  2-Oxohept-3-enedioate <=> 2,4-Dihydroxyhept-2-enedioate. 2-Oxohept-3-enedioate + H2O <=> 2,4-Dihydroxyhept-2-enedioate (R04132, EC 4.2.1.-). Catalysed by 2-oxo-hept-3-ene-1,7-dioate hydratase: hpcG.
  Formaldehyde <=> Formate. Formaldehyde + NAD+ + H2O <=> Formate + NADH + H+ (R00604, EC 1.2.1.46). Catalysed by glutathione-independent formaldehyde dehydrogenase: fdhA (NCGM2_6194).
  S-(Hydroxymethyl)glutathione <=> S-Formylglutathione. S-(Hydroxymethyl)glutathione + NAD+ <=> S-Formylglutathione + NADH + H+ (R06983, EC 1.1.1.284). Catalysed by S-(hydroxymethyl)glutathione dehydrogenase / alcohol dehydrogenase: adhC.
  S-Formylglutathione <=> Formate. S-Formylglutathione + H2O <=> Formate + Glutathione (R00527, EC 3.1.2.12). Catalysed by S-formylglutathione hydrolase: NCGM2_4759.
  Molybdoenzyme molybdenum cofactor <=> Guanylyl molybdenum cofactor. Molybdoenzyme molybdenum cofactor + GTP <=> Guanylyl molybdenum cofactor + Diphosphate (R11581, EC 2.7.7.77). Catalysed by molybdenum cofactor guanylyltransferase: mobA (NCGM2_4148).
  Molybdoenzyme molybdenum cofactor <=> Cytidylyl molybdenum cofactor. Molybdoenzyme molybdenum cofactor + CTP <=> Cytidylyl molybdenum cofactor + Diphosphate (R11582, EC 2.7.7.76). Catalysed by molybdenum cofactor cytidylyltransferase: NCGM2_0973.
  Dopamine <=> 3,4-Dihydroxyphenylacetaldehyde. Dopamine + H2O + Oxygen <=> 3,4-Dihydroxyphenylacetaldehyde + Ammonia + Hydrogen peroxide (R04300, EC 1.4.3.4). Catalysed by monoamine oxidase: NCGM2_5776.
  3-Methoxytyramine <=> 3-Methoxy-4-hydroxyphenylacetaldehyde. 3-Methoxytyramine + H2O + Oxygen <=> 3-Methoxy-4-hydroxyphenylacetaldehyde + Hydrogen peroxide + Ammonia (R04890, EC 1.4.3.4). Catalysed by monoamine oxidase: NCGM2_5776.
  5-Oxoproline <=> L-Glutamate. ATP + 5-Oxoproline + 2 H2O <=> ADP + Orthophosphate + L-Glutamate (R00251, EC 3.5.2.9). Catalysed by 5-oxoprolinase (ATP-hydrolysing) subunit A: NCGM2_1089, NCGM2_3085, NCGM2_5704; 5-oxoprolinase (ATP-hydrolysing) subunit B: NCGM2_1090, NCGM2_3084; 5-oxoprolinase (ATP-hydrolysing) subunit C: NCGM2_1091, NCGM2_3083.
  Propanoate <=> Propanoyl-CoA. ATP + Propanoate + CoA <=> ADP + Orthophosphate + Propanoyl-CoA (R00920, EC 6.2.1.13). Catalysed by acetate---CoA ligase (ADP-forming): NCGM2_0540, pauA.
  Propanoate <=> Propanoyl-CoA. ATP + Propanoate + CoA <=> AMP + Diphosphate + Propanoyl-CoA (R00925, EC 6.2.1.1, 6.2.1.17). Catalysed by acetyl-CoA synthetase: acsB, acsA, NCGM2_3563; propionyl-CoA synthetase: acsL (NCGM2_4694).
  Propanoate <=> Propanoyl phosphate. ATP + Propanoate <=> ADP + Propanoyl phosphate (R01353, EC 2.7.2.1). Catalysed by acetate kinase: ackA.
  myo-Inositol 4-phosphate <=> myo-Inositol. myo-Inositol 4-phosphate + H2O <=> myo-Inositol + Orthophosphate (R01186, EC 3.1.3.25). Catalysed by myo-inositol-1(or 4)-monophosphatase: suhB.
  Agmatine <=> N-Carbamoylputrescine. Agmatine + H2O <=> N-Carbamoylputrescine + Ammonia (R01416, EC 3.5.3.12). Catalysed by agmatine deiminase: aguA (NCGM2_0318), NCGM2_2100, NCGM2_2103.
  N-Carbamoylputrescine <=> Putrescine. N-Carbamoylputrescine + H2O <=> Putrescine + CO2 + Ammonia (R01152, EC 3.5.1.53). Catalysed by N-carbamoylputrescine amidase: aguB (NCGM2_0317), NCGM2_2101.
  4-Aminobutyraldehyde <=> 4-Aminobutanoate. 4-Aminobutyraldehyde + NADP+ + H2O <=> 4-Aminobutanoate + NADPH + H+ (R01986, EC 1.2.1.3). Catalysed by aldehyde dehydrogenase (NAD+): pchA.
  4-Aminobutyraldehyde <=> 4-Aminobutanoate. 4-Aminobutyraldehyde + NAD+ + H2O <=> 4-Aminobutanoate + NADH + H+ (R02549, EC 1.2.1.19, 1.2.1.3, 1.2.1.-). Catalysed by aldehyde dehydrogenase (NAD+): pchA; aminobutyraldehyde dehydrogenase: NCGM2_3213; 4-guanidinobutyraldehyde dehydrogenase / NAD-dependent aldehyde dehydrogenase: aldH.
  Putrescine <=> N-Acetylputrescine. Acetyl-CoA + Putrescine <=> CoA + N-Acetylputrescine (R01154, EC 2.3.1.57). Catalysed by diamine N-acetyltransferase: NCGM2_5315.
  Putrescine <=> 4-Aminobutyraldehyde. Putrescine + Pyruvate <=> 4-Aminobutyraldehyde + L-Alanine (R08714, EC 2.6.1.113). Catalysed by putrescine---pyruvate transaminase: NCGM2_0227, spuC (NCGM2_0311).
  Spermidine <=> 1,3-Diaminopropane + 4-Aminobutyraldehyde. Spermidine + Oxygen + H2O <=> 1,3-Diaminopropane + 4-Aminobutyraldehyde + Hydrogen peroxide (R01914, EC 1.5.99.6). Catalysed by spermidine dehydrogenase: NCGM2_4844.
  Spermidine <=> 1,3-Diaminopropane + 4-Aminobutyraldehyde. Spermidine + Acceptor + H2O <=> 1,3-Diaminopropane + 4-Aminobutyraldehyde + Reduced acceptor (R01915, EC 1.5.99.6). Catalysed by spermidine dehydrogenase: NCGM2_4844.
  5-Hydroxy-N-formylkynurenine <=> 5-Hydroxykynurenine. 5-Hydroxy-N-formylkynurenine + H2O <=> 5-Hydroxykynurenine + Formate (R04911, EC 3.5.1.9). Catalysed by arylformamidase: kynB.
  L-Noradrenaline <=> 3,4-Dihydroxymandelaldehyde. L-Noradrenaline + H2O + Oxygen <=> 3,4-Dihydroxymandelaldehyde + Ammonia + Hydrogen peroxide (R02532, EC 1.4.3.4). Catalysed by monoamine oxidase: NCGM2_5776.
  3,4-Dihydroxymandelaldehyde <=> L-Adrenaline. L-Adrenaline + H2O + Oxygen <=> 3,4-Dihydroxymandelaldehyde + Methylamine + Hydrogen peroxide (R02919, EC 1.4.3.4). Catalysed by monoamine oxidase: NCGM2_5776.
  L-Metanephrine <=> 3-Methoxy-4-hydroxyphenylglycolaldehyde. L-Metanephrine + H2O + Oxygen <=> 3-Methoxy-4-hydroxyphenylglycolaldehyde + Hydrogen peroxide + Methylamine (R04894, EC 1.4.3.4). Catalysed by monoamine oxidase: NCGM2_5776.
  3,4-Dihydroxymandelaldehyde <=> 3,4-Dihydroxyphenylethyleneglycol. 3,4-Dihydroxyphenylethyleneglycol + NAD+ <=> 3,4-Dihydroxymandelaldehyde + NADH + H+ (R04880, EC 1.1.1.1). Catalysed by S-(hydroxymethyl)glutathione dehydrogenase / alcohol dehydrogenase: adhC; alcohol dehydrogenase, propanol-preferring: adhA.
  L-Normetanephrine <=> 3-Methoxy-4-hydroxyphenylglycolaldehyde. L-Normetanephrine + H2O + Oxygen <=> 3-Methoxy-4-hydroxyphenylglycolaldehyde + Ammonia + Hydrogen peroxide (R04893, EC 1.4.3.4). Catalysed by monoamine oxidase: NCGM2_5776.
  Creatinine <=> N-Methylhydantoin. Creatinine + H2O <=> N-Methylhydantoin + Ammonia (R02922, EC 3.5.4.21). Catalysed by cytosine/creatinine deaminase: codA.
  L-Glutamate 5-semialdehyde <=> L-Glutamate. L-Glutamate 5-semialdehyde + NAD+ + H2O <=> L-Glutamate + NADH + H+ (R00245, EC 1.2.1.88). Catalysed by RHH-type transcriptional regulator, proline utilization regulon repressor / proline dehydrogenase / delta 1-pyrroline-5-carboxylate dehydrogenase: putA.
  3'-Phosphoadenylyl sulfate <=> Adenylyl sulfate. 3'-Phosphoadenylyl sulfate + H2O <=> Adenylyl sulfate + Orthophosphate (R00508, EC 3.1.3.7). Catalysed by 3'(2'), 5'-bisphosphate nucleotidase: cysQ (NCGM2_5932).
  sn-Glycerol 3-phosphate <=> Glycerone phosphate. sn-Glycerol 3-phosphate + NAD+ <=> Glycerone phosphate + NADH + H+ (R00842, EC 1.1.1.94). Catalysed by glycerol-3-phosphate dehydrogenase (NAD(P)+): gpsA (NCGM2_2505).
  sn-Glycerol 3-phosphate <=> Glycerone phosphate. sn-Glycerol 3-phosphate + NADP+ <=> Glycerone phosphate + NADPH + H+ (R00844, EC 1.1.1.94). Catalysed by glycerol-3-phosphate dehydrogenase (NAD(P)+): gpsA.
  sn-Glycerol 3-phosphate <=> Glycerol. ATP + Glycerol <=> ADP + sn-Glycerol 3-phosphate (R00847, EC 2.7.1.30). Catalysed by glycerol kinase: NCGM2_2372, glpK (NCGM2_4707), glpK (NCGM2_4710).
  sn-Glycerol 3-phosphate <=> Glycerone phosphate. sn-Glycerol 3-phosphate + FAD <=> Glycerone phosphate + FADH2 (R00848, EC 1.1.5.3). Catalysed by glycerol-3-phosphate dehydrogenase: NCGM2_2374, glpD2 (NCGM2_4142), glpD (NCGM2_4714).
  sn-Glycerol 3-phosphate <=> 1-Acyl-sn-glycerol 3-phosphate. Acyl phosphate + sn-Glycerol 3-phosphate <=> 1-Acyl-sn-glycerol 3-phosphate + Orthophosphate (R12241, EC 2.3.1.275). Catalysed by acyl phosphate:glycerol-3-phosphate acyltransferase: NCGM2_5606.
  Acylglycerone phosphate <=> O-Alkylglycerone phosphate. Acylglycerone phosphate + Long-chain alcohol <=> O-Alkylglycerone phosphate + Long-chain acid anion (R04311, EC 2.5.1.26). Catalysed by alkyldihydroxyacetonephosphate synthase: NCGM2_4143.
  1,2-Diacyl-sn-glycerol <=> Phosphatidate. ATP + 1,2-Diacyl-sn-glycerol <=> ADP + Phosphatidate (R02240, EC 2.7.1.107). Catalysed by diacylglycerol kinase (ATP): dgkA (NCGM2_4734).
  N-Acetyl-D-glucosamine 6-phosphate <=> D-Glucosamine 6-phosphate. N-Acetyl-D-glucosamine 6-phosphate + H2O <=> D-Glucosamine 6-phosphate + Acetate (R02059, EC 3.5.1.25). Catalysed by N-acetylglucosamine-6-phosphate deacetylase: nagA (NCGM2_4940).
  3-(Methylthio)propanoate <=> 1,2-Dihydroxy-5-(methylthio)pent-1-en-3-one. 1,2-Dihydroxy-5-(methylthio)pent-1-en-3-one + Oxygen <=> 3-(Methylthio)propanoate + Formate + CO (R07363, EC 1.13.11.53). Catalysed by 1,2-dihydroxy-3-keto-5-methylthiopentene dioxygenase: NCGM2_2582.
  Ethanolamine <=> Acetaldehyde. Ethanolamine <=> Acetaldehyde + Ammonia (R00749, EC 4.3.1.7). Catalysed by ethanolamine ammonia-lyase large subunit: eutB (NCGM2_5223); ethanolamine ammonia-lyase small subunit: eutC (NCGM2_5224).
  CDP-diacylglycerol <=> Phosphatidylglycerophosphate. CDP-diacylglycerol + sn-Glycerol 3-phosphate <=> CMP + Phosphatidylglycerophosphate (R01801, EC 2.7.8.5). Catalysed by CDP-diacylglycerol---glycerol-3-phosphate 3-phosphatidyltransferase: pgsA (NCGM2_3599).
  Phosphatidylglycerophosphate <=> Phosphatidylglycerol. Phosphatidylglycerophosphate + H2O <=> Phosphatidylglycerol + Orthophosphate (R02029, EC 3.1.3.27). Catalysed by phosphatidylglycerophosphatase A: pgpA (NCGM2_5250).
  Cardiolipin <=> Phosphatidylglycerol. 2 Phosphatidylglycerol <=> Cardiolipin + Glycerol (R07390, EC 2.7.8.-). Catalysed by cardiolipin synthase A/B: NCGM2_1265, ybhO (NCGM2_3138), cls (NCGM2_6167).
  Cardiolipin <=> Phosphatidylglycerol. Phosphatidylglycerol + Phosphatidylethanolamine <=> Cardiolipin + Ethanolamine (R11062, EC 2.7.8.-). Catalysed by cardiolipin synthase C: NCGM2_6074.
  D-Glucose 6-phosphate <=> D-Glucose. ATP + D-Glucose <=> ADP + D-Glucose 6-phosphate (R00299, EC 2.7.1.2). Catalysed by glucokinase: glk.
  D-Glucose 6-phosphate <=> D-Fructose 6-phosphate (R00771, EC 5.3.1.9). Catalysed by glucose-6-phosphate isomerase: pgi.
  Glutathione <=> Cys-Gly. Glutathione + H2O <=> Cys-Gly + L-Glutamate (R00494, EC 3.4.19.13). Catalysed by gamma-glutamyltranspeptidase / glutathione hydrolase: NCGM2_0172, ggt (NCGM2_2226), NCGM2_5839.
  Cys-Gly <=> Glycine + L-Cysteine. Cys-Gly + H2O <=> L-Cysteine + Glycine (R00899, EC 3.4.11.1, 3.4.11.2). Catalysed by leucyl aminopeptidase: pepA (NCGM2_5020); aminopeptidase N: pepN (NCGM2_4202).
  Glutathione <=> (5-L-Glutamyl)-L-amino acid. Glutathione + L-Amino acid <=> Cys-Gly + (5-L-Glutamyl)-L-amino acid (R01262, EC 2.3.2.2). Catalysed by gamma-glutamyltranspeptidase / glutathione hydrolase: NCGM2_0172, ggt, NCGM2_5839.
  Glutathione <=> R-S-Glutathione. RX + Glutathione <=> Halide + R-S-Glutathione (R03522, EC 2.5.1.18). Catalysed by glutathione S-transferase: NCGM2_1202, NCGM2_2351, NCGM2_2548, NCGM2_2808, yliJ (NCGM2_3907), NCGM2_3926, NCGM2_4154, NCGM2_4340, psfA (NCGM2_5723).
  R-S-Glutathione <=> R-S-Cysteinylglycine. R-S-Glutathione + H2O <=> R-S-Cysteinylglycine + L-Glutamate (R03916, EC 2.3.2.2). Catalysed by gamma-glutamyltranspeptidase / glutathione hydrolase: NCGM2_0172, ggt, NCGM2_5839.
  R-S-Cysteinylglycine <=> S-Substituted L-cysteine. R-S-Cysteinylglycine + H2O <=> S-Substituted L-cysteine + Glycine (R04951, EC 3.4.11.1, 3.4.11.2). Catalysed by leucyl aminopeptidase: pepA; aminopeptidase N: pepN.
  Glutathione disulfide <=> Glutathione. 2 Glutathione + NADP+ <=> Glutathione disulfide + NADPH + H+ (R00115, EC 1.8.1.7). Catalysed by glutathione reductase (NADPH): gor (NCGM2_3000).
  Glutathione disulfide <=> Glutathione. Hydrogen peroxide + 2 Glutathione <=> Glutathione disulfide + 2 H2O (R00274, EC 1.11.1.9). Catalysed by glutathione peroxidase: btuE (NCGM2_1612), NCGM2_2171, gpo (NCGM2_3931).
  L-Fuculose 1-phosphate <=> Glycerone phosphate. L-Fuculose 1-phosphate <=> Glycerone phosphate + (S)-Lactaldehyde (R02262, EC 4.1.2.17). Catalysed by L-fuculose-phosphate aldolase: NCGM2_0230.
  Nitroalkane <=> Nitrite. Ethylnitronate + Oxygen + Reduced FMN <=> Acetaldehyde + Nitrite + FMN + H2O (R00025, EC 1.13.12.16). Catalysed by nitronate monooxygenase: NCGM2_5401, NCGM2_5543.
  Peptide <=> L-Proline. Peptide + H2O <=> L-Proline + Peptide (R00135, EC 3.4.11.5). Catalysed by proline iminopeptidase: pap (NCGM2_0430).
  4-Hydroxy-2-oxoglutarate <=> Glyoxylate. 4-Hydroxy-2-oxoglutarate <=> Pyruvate + Glyoxylate (R00470, EC 4.1.3.42). Catalysed by 2-dehydro-3-deoxyphosphogluconate aldolase / (4S)-4-hydroxy-2-oxoglutarate aldolase: kdgA, edaA.
  L-Asparagine <=> L-Aspartate. L-Asparagine + H2O <=> L-Aspartate + Ammonia (R00485, EC 3.5.1.1, 3.5.1.38). Catalysed by L-asparaginase: ansA (NCGM2_3262); glutamin-(asparagin-)ase: ansB.
  L-Asparagine <=> L-Aspartate. ATP + L-Aspartate + L-Glutamine + H2O <=> AMP + Diphosphate + L-Asparagine + L-Glutamate (R00578, EC 6.3.5.4). Catalysed by asparagine synthase (glutamine-hydrolysing): phzH (NCGM2_0056), asnB (NCGM2_3064), asnB (NCGM2_4598).
  ITP <=> IMP. ITP + H2O <=> IMP + Diphosphate (R00720, EC 3.6.1.66). Catalysed by XTP/dITP diphosphohydrolase: NCGM2_5812; nucleoside triphosphate diphosphatase: mazG.
  ITP <=> IDP. ATP + IDP <=> ADP + ITP (R00722, EC 2.7.4.6). Catalysed by nucleoside-diphosphate kinase: ndk.
  Ethanol <=> Acetaldehyde. Ethanol + NADP+ <=> Acetaldehyde + NADPH + H+ (R00746, EC 1.1.1.2). Catalysed by alcohol dehydrogenase (NADP+): NCGM2_3285.
  Ethanol <=> Acetaldehyde. Ethanol + NAD+ <=> Acetaldehyde + NADH + H+ (R00754, EC 1.1.1.1). Catalysed by S-(hydroxymethyl)glutathione dehydrogenase / alcohol dehydrogenase: adhC; alcohol dehydrogenase, propanol-preferring: adhA.
  Mannitol <=> D-Fructose. Mannitol + NAD+ <=> D-Fructose + NADH + H+ (R00868, EC 1.1.1.67). Catalysed by mannitol 2-dehydrogenase: mtlD (NCGM2_3350).
  D-Ribose <=> D-Ribose 5-phosphate. ATP + D-Ribose <=> ADP + D-Ribose 5-phosphate (R01051, EC 2.7.1.15). Catalysed by ribokinase: rbsK (NCGM2_2868).
  ADP-ribose <=> D-Ribose 5-phosphate. ADP-ribose + H2O <=> AMP + D-Ribose 5-phosphate (R01054, EC 3.6.1.13, 3.6.1.-). Catalysed by ADP-ribose diphosphatase: aspP (NCGM2_0548); ADP compounds hydrolase: nudE (NCGM2_5933).
  O-Acetyl-L-homoserine <=> L-Homocysteine. O-Acetyl-L-homoserine + Hydrogen sulfide <=> L-Homocysteine + Acetate (R01287, EC 2.5.1.49). Catalysed by O-acetylhomoserine (thiol)-lyase: metY.
  2-Oxosuccinamate <=> Oxaloacetate. 2-Oxosuccinamate + H2O <=> Oxaloacetate + Ammonia (R00348, EC 3.5.1.3). Catalysed by omega-amidase: yafV.
  Acyl-[acyl-carrier protein] <=> trans-2,3-Dehydroacyl-[acyl-carrier protein]. Acyl-[acyl-carrier protein] + NADP+ <=> trans-2,3-Dehydroacyl-[acyl-carrier protein] + NADPH + H+ (R01404, EC 1.3.1.10). Catalysed by enoyl-[acyl-carrier protein] reductase I: fabI.
  5-Methylcytosine <=> Thymine. 5-Methylcytosine + H2O <=> Thymine + Ammonia (R01411, EC 3.5.4.1). Catalysed by cytosine/creatinine deaminase: codA.
  Cob(I)alamin <=> Cobamide coenzyme. ATP + Cob(I)alamin <=> Triphosphate + Cobamide coenzyme (R01492, EC 2.5.1.17). Catalysed by cob(I)alamin adenosyltransferase: NCGM2_1204; cob(I)alamin adenosyltransferase: cobO.
  2-Amino-2-deoxy-D-gluconate <=> 2-Dehydro-3-deoxy-D-gluconate. 2-Amino-2-deoxy-D-gluconate <=> 2-Dehydro-3-deoxy-D-gluconate + Ammonia (R01544, EC 4.3.1.9). Catalysed by glucosaminate ammonia-lyase: trxB2 (NCGM2_1623).
  Deoxycytidine <=> dCMP. dCMP + H2O <=> Deoxycytidine + Orthophosphate (R01664, EC 3.1.3.5). Catalysed by 5'/3'-nucleotidase: surE.
  Pyridoxal <=> Pyridoxamine. Pyridoxamine + H2O + Oxygen <=> Pyridoxal + Ammonia + Hydrogen peroxide (R01710, EC 1.4.3.5). Catalysed by pyridoxamine 5'-phosphate oxidase: pdxH.
  Pyridoxal <=> Pyridoxine. Pyridoxine + Oxygen <=> Pyridoxal + Hydrogen peroxide (R01711, EC 1.4.3.5). Catalysed by pyridoxamine 5'-phosphate oxidase: pdxH.
  (R)-S-Lactoylglutathione <=> (R)-Lactate. (R)-S-Lactoylglutathione + H2O <=> Glutathione + (R)-Lactate (R01736, EC 3.1.2.6). Catalysed by hydroxyacylglutathione hydrolase: ycbL (NCGM2_1605), NCGM2_2725.
  2-Keto-D-gluconic acid <=> D-Gluconic acid. D-Gluconic acid + NADP+ <=> 2-Keto-D-gluconic acid + NADPH + H+ (R01739, EC 1.1.1.215). Catalysed by glyoxylate/hydroxypyruvate/2-ketogluconate reductase: NCGM2_5086.
  2-Keto-D-gluconic acid <=> D-Gluconic acid. D-Gluconic acid + FAD <=> 2-Keto-D-gluconic acid + FADH2 (R01741, EC 1.1.99.3). Catalysed by gluconate 2-dehydrogenase alpha chain: gnd (NCGM2_3275); gluconate 2-dehydrogenase gamma chain: NCGM2_3274; gluconate 2-dehydrogenase (acceptor) , cytochrome c subunit: NCGM2_3276.
  O-Acetyl-L-homoserine <=> L-Homoserine. Acetyl-CoA + L-Homoserine <=> CoA + O-Acetyl-L-homoserine (R01776, EC 2.3.1.31). Catalysed by homoserine O-acetyltransferase/O-succinyltransferase: metX.
  Quinate <=> 3-Dehydroquinate. Quinate + NAD+ <=> 3-Dehydroquinate + NADH + H+ (R01872, EC 1.1.1.24). Catalysed by quinate/shikimate dehydrogenase (NAD+): aroE.
  O-Acetyl-L-homoserine <=> L-Homocysteine. O-Acetyl-L-homoserine + Thiosulfate + Thioredoxin + H+ <=> L-Homocysteine + Sulfite + Thioredoxin disulfide + Acetate (R02026). Catalysed by O-acetylhomoserine (thiol)-lyase: metY.
  Imidazole-4-acetaldehyde <=> Imidazole-4-acetate. Imidazole-4-acetaldehyde + NAD+ + H2O <=> Imidazole-4-acetate + NADH + H+ (R04065, EC 1.2.1.3). Catalysed by aldehyde dehydrogenase (NAD+): pchA.
  N-Methylhistamine <=> Methylimidazole acetaldehyde. N-Methylhistamine + H2O + Oxygen <=> Methylimidazole acetaldehyde + Ammonia + Hydrogen peroxide (R04674, EC 1.4.3.4). Catalysed by monoamine oxidase: NCGM2_5776.
  Nicotinamide-beta-riboside <=> Nicotinamide D-ribonucleotide. Nicotinamide D-ribonucleotide + H2O <=> Nicotinamide-beta-riboside + Orthophosphate (R02323, EC 3.1.3.5). Catalysed by 5'/3'-nucleotidase: surE.
  Nicotinamide D-ribonucleotide <=> NAD+. NAD+ + H2O <=> AMP + Nicotinamide D-ribonucleotide (R00103, EC 3.6.1.22, 3.6.1.9). Catalysed by NAD+ diphosphatase: nudC; nucleoside triphosphate diphosphatase: mazG.
  Nicotinamide D-ribonucleotide <=> NAD+. ATP + Nicotinamide D-ribonucleotide <=> Diphosphate + NAD+ (R00137, EC 2.7.7.18). Catalysed by nicotinate-nucleotide adenylyltransferase: nadD.
  Nicotinamide D-ribonucleotide <=> Nicotinate D-ribonucleotide. Nicotinamide D-ribonucleotide + H2O <=> Nicotinate D-ribonucleotide + Ammonia (R02322, EC 3.5.1.42). Catalysed by nicotinamide-nucleotide amidase: NCGM2_3121, cinA (NCGM2_4749).
